Lysine degradation - Clostridium botulinum A ATCC 3502
KEGG pathway cbo00310
Organism: Clostridium botulinum A ATCC 3502 (Prokaryotes > Bacteria > Clostridia > Clostridium)
Genes are placed on KEGG's reference pathway by orthology. The organism may not use every step.
Only part of this genome's gene assignments is listed here.
Class: Metabolism > Amino acid metabolism

Reactions
- Acetoacetyl-CoA => Acetyl-CoA. 2 Acetyl-CoA <=> CoA + Acetoacetyl-CoA (R00238, EC 2.3.1.9). Catalysed by acetyl-CoA C-acetyltransferase: thl (CBO3200).
- Enzyme N6-(dihydrolipoyl)lysine => Enzyme N6-(lipoyl)lysine. Enzyme N6-(dihydrolipoyl)lysine + NAD+ <=> Enzyme N6-(lipoyl)lysine + NADH + H+ (R07618, EC 1.8.1.4). Catalysed by dihydrolipoyl dehydrogenase: pdhD1 (CBO0700), acoL (CBO1634).
- Acetoacetate + Butanoyl-CoA => Acetoacetyl-CoA. Butanoyl-CoA + Acetoacetate <=> Butanoic acid + Acetoacetyl-CoA (R01365, EC 2.8.3.9). Catalysed by acetate CoA/acetoacetate CoA-transferase alpha subunit: ctfA (CBO2847); acetate CoA/acetoacetate CoA-transferase beta subunit: ctfB (CBO2848).
- 4-Trimethylammoniobutanal => 4-Trimethylammoniobutanoate. 4-Trimethylammoniobutanal + NAD+ + H2O <=> 4-Trimethylammoniobutanoate + NADH + H+ (R03283, EC 1.2.1.3). Catalysed by aldehyde dehydrogenase (NAD+): aldH (CBO1099).
